Pathway: Butanoate metabolism - Streptococcus suis S735 (serotype 2)
KEGG pathway sup00650
Organism: Streptococcus suis S735 (serotype 2) (Prokaryotes > Bacteria > Bacilli > Streptococcus)
The steps and any description are KEGG's general ones. This genome's genes are matched to them by orthology.
Class: Metabolism > Carbohydrate metabolism

Reactions
  Acetyl-CoA <=> Acetoacetyl-CoA. 2 Acetyl-CoA <=> CoA + Acetoacetyl-CoA (R00238, EC 2.3.1.9). Catalysed by acetyl-CoA C-acetyltransferase: YYK_06940.
  Acetoacetyl-CoA + Acetyl-CoA => (S)-3-Hydroxy-3-methylglutaryl-CoA. (S)-3-Hydroxy-3-methylglutaryl-CoA + CoA <=> Acetyl-CoA + H2O + Acetoacetyl-CoA (R01978, EC 2.3.3.10). Catalysed by hydroxymethylglutaryl-CoA synthase: YYK_06945.
  Pyruvate => Acetyl-CoA. Acetyl-CoA + Formate <=> CoA + Pyruvate (R00212, EC 2.3.1.54). Catalysed by formate C-acetyltransferase: YYK_00865.
  Pyruvate => (S)-2-Acetolactate. (S)-2-Acetolactate + CO2 <=> 2 Pyruvate (R00226, EC 2.2.1.6). Catalysed by acetolactate synthase I/II/III large subunit: YYK_08075; acetolactate synthase I/III small subunit: ilvH (YYK_08070).
  (S)-2-Acetolactate => (R)-Acetoin. (S)-2-Acetolactate <=> (R)-Acetoin + CO2 (R02948, EC 4.1.1.5). Catalysed by acetolactate decarboxylase: YYK_06310.
  Butanal => Butanoyl-CoA. Butanal + CoA + NAD+ <=> Butanoyl-CoA + NADH + H+ (R01172, EC 1.2.1.10). Catalysed by acetaldehyde dehydrogenase / alcohol dehydrogenase: YYK_01220.
